# De Novo Triacylglycerol Biosynthesis TG(a-25:0/i-14:0/i-12:0) (SMP0039333, PW040237)

Organism: Homo sapiens
Category: Metabolic

## Summary
A triglyceride (TG, triacylglycerol, TAG, or triacylglyceride) is an ester derived from glycerol and three fatty acids. Triglycerides are the main constituents of body fat in humans and other animals, as well as vegetable fat. They are also present in the blood to enable the bidirectional transference of adipose fat and blood glucose from the liver, and are a major component of human skin oils. (Wikipedia) De novo biosynthesis of triglycerides is also known as the phosphatidic acid pathway, and it is mainly associated with the liver and adipose tissue. All membrane-localized enzymes are coloured dark green in the image. First, dihydroxyacetone phosphate (or glycerone phosphate) from glycolysis is used by the cytosolic enzyme glycerol-3-phosphate dehydrogenase [NAD(+)] to synthesize sn-glycerol 3-phosphate. Second, the mitochondrial outer membrane enzyme glycerol-3-phosphate acyltransferase esterifies an acyl-group to the sn-1 position of sn-glycerol 3-phosphate to form 1-acyl-sn-glycerol 3-phosphate (lysophosphatidic acid or LPA). The next three steps are localized to the endoplasmic reticulum membrane. The enzyme 1-acyl-sn-glycerol-3-phosphate acyltransferase converts LPA into phosphatidic acid (1,2-diacyl-sn-glycerol 3-phosphate) by esterifying an acyl-group to the sn-2 position of the glycerol backbone. Next, magnesium-dependent phosphatidate phosphatase catalyzes the conversion of phosphatidic acid into diacylglycerol. Last, the enzyme diacylglycerol O-acyltransferase synthesizes triacylglycerol from diacylglycerol and a fatty acyl-CoA.

## Steps
1. NADH + Dihydroxyacetone phosphate + Hydrogen Ion => NAD + Glycerol 3-phosphate; catalyst: Glycerol-3-phosphate dehydrogenase [NAD(+)], cytoplasmic (GPD1)
2. Anteisopentacosanoyl-CoA + Glycerol 3-phosphate => Coenzyme A + LPA(a-25:0/0:0); catalyst: Glycerol-3-phosphate acyltransferase 1, mitochondrial (GPAM)
3. LPA(a-25:0/0:0) + Isotetradecanoyl-CoA => Coenzyme A + PA(a-25:0/i-14:0); catalyst: 1-acyl-sn-glycerol-3-phosphate acyltransferase alpha (AGPAT1)
4. Water + PA(a-25:0/i-14:0) => DG(a-25:0/i-14:0/0:0) + Phosphate; catalyst: Phosphatidate phosphatase LPIN1 (LPIN1)
5. Isododecanoyl-CoA + DG(a-25:0/i-14:0/0:0) => Coenzyme A + TG(a-25:0/i-14:0/i-12:0); catalyst: Diacylglycerol O-acyltransferase 1 (DGAT1)

## Linked pathways
Glycolysis via Dihydroxyacetone phosphate

## Proteins
Glycerol-3-phosphate acyltransferase 1, mitochondrial (GPAM, Q9HCL2); Glycerol-3-phosphate dehydrogenase [NAD(+)], cytoplasmic (GPD1, P21695); 1-acyl-sn-glycerol-3-phosphate acyltransferase alpha (AGPAT1, Q99943); Diacylglycerol O-acyltransferase 1 (DGAT1, O75907); Phosphatidate phosphatase LPIN1 (LPIN1, Q14693)

## Metabolites
Anteisopentacosanoyl-CoA; Coenzyme A; DG(a-25:0/i-14:0/0:0); Dihydroxyacetone phosphate; Glycerol 3-phosphate; Hydrogen Ion; Isododecanoyl-CoA; Isotetradecanoyl-CoA; LPA(a-25:0/0:0); NAD; NADH; PA(a-25:0/i-14:0); Phosphate; TG(a-25:0/i-14:0/i-12:0); Water

## References
PMID 18238778, PMID 21873652, PMID 16214399, PMID 8944226, PMID 24549054, PMID 7772607, PMID 14702039, PMID 17974005